One subsystem of Skeletal Muscle ['T3(81437)'] (ACabbia/tissueModels-distance), a genome-scale metabolic model of an organism or community that the file does not name: 13 reactions and 35 genes.
The model file names no subsystems; reactions are grouped by the subsystem or pathway that their identifiers have in BiGG, VMH, KEGG or MetaCyc, so a group may be only a fragment of its pathway.

1. acetate-CoA ligase (AMP-forming), EC 6.2.1.17
   ATP(4-) + coenzyme A(4-) + propionate -> AMP(2-) + propionyl-CoA(4-) + diphosphate(3-)  (mitochondrion)
   Genes: HGNC:16091 or HGNC:24723

2. acetyl-CoA synthetase, EC 6.2.1.1
   acetate + ATP(4-) + coenzyme A(4-) -> acetyl-CoA(4-) + AMP(2-) + diphosphate(3-)  (cytoplasm)
   Genes: HGNC:15814 or HGNC:21298

3. acetyl-CoA synthetase, EC 6.2.1.1
   acetate + ATP(4-) + coenzyme A(4-) -> acetyl-CoA(4-) + AMP(2-) + diphosphate(3-)  (mitochondrion)
   Genes: HGNC:16091

4. alcohol dehydrogenase (L-lactaldehyde), EC 1.1.1.21, 1.1.1.6, 1.1.1.78
   (S)-lactaldehyde + NAD(1-) -> H+ + methylglyoxal + NADH(2-)  (cytoplasm)
   Genes: HGNC:16354 or (HGNC:249 and HGNC:250) or (HGNC:249 and HGNC:251) or HGNC:249 or (HGNC:250 and HGNC:251) or HGNC:250 or HGNC:251 or HGNC:252 or HGNC:253 or HGNC:255 or HGNC:256 or HGNC:28697

5. D-Lactaldehyde:NAD+ oxidoreductase (glutathione-formylating)
   glutathionate(1-) + (R)-lactaldehyde + NAD(1-) <-> H+ + (R)-S-lactoylglutathionate(1-) + NADH(2-)  (cytoplasm)
   Genes: HGNC:253

6. aldose reductase (acetol)
   hydroxyacetone + H+ + NADPH(4-) -> (S)-propane-1,2-diol + NADP(3-)  (cytoplasm)
   Genes: HGNC:380 or HGNC:381 or HGNC:389

7. glycine-cleavage complex (lipoamide), mitochondrial, EC 1.8.1, 1.8.1.4
   dihydrolipoamide + NAD(1-) <-> H+ + lipoamide + NADH(2-)  (mitochondrion)
   Genes: HGNC:2898 and HGNC:4208 and HGNC:4313 and HGNC:473

8. L-lactate dehydrogenase, EC 1.1.1.27
   (S)-lactate + NAD(1-) <-> H+ + NADH(2-) + pyruvate  (mitochondrion)
   Genes: HGNC:19708 or HGNC:6535 or HGNC:6541

9. pyruvate carboxylase, EC 6.4.1.1
   ATP(4-) + hydrogencarbonate + pyruvate -> ADP(3-) + H+ + oxaloacetate(2-) + phosphate  (mitochondrion)
   Genes: HGNC:8636

10. lactaldehyde dehydrogenase, EC 1.2.1.23, 1.2.1.3
   H2O + (R)-lactaldehyde + NAD(1-) -> 2 H+ + (R)-lactate + NADH(2-)  (cytoplasm)
   Genes: HGNC:15472 or HGNC:402 or HGNC:403 or HGNC:405 or HGNC:409 or HGNC:410 or HGNC:411 or HGNC:412 or HGNC:877

11. malic enzyme (NAD), mitochondrial, EC 1.1.1.38, 1.1.1.39
   (S)-malate(2-) + NAD(1-) -> CO2 + NADH(2-) + pyruvate  (mitochondrion)
   Genes: HGNC:6984

12. malic enzyme (NADP), mitochondrial, EC 1.1.1.40
   (S)-malate(2-) + NADP(3-) -> CO2 + NADPH(4-) + pyruvate  (mitochondrion)
   Genes: HGNC:6984 or HGNC:6985

13. methyglyoxylate synthase 2 (from g3p)
   glyceraldehyde 3-phosphate(2-) -> methylglyoxal + phosphate  (cytoplasm)

Subsystem: Pyruvate metabolism